Metabolic pathways - Bacillus sp. X1(2014) (part 6 of 7)
KEGG pathway gst01100
Organism: Bacillus sp. X1(2014) (Prokaryotes > Bacteria > Bacilli > Bacillus)
Derived from the reference map by orthology, which does not show that the pathway is active here.

[Further reactions]
* Sinapyl alcohol <=> Syringyl lignin (R03919, EC 1.11.1.21). Catalysed by catalase-peroxidase: HW35_17305.
* Itaconate <=> Itaconyl-CoA. ATP + Itaconate + CoA <=> ADP + Orthophosphate + Itaconyl-CoA (R02404, EC 6.2.1.5). Catalysed by succinyl-CoA synthetase alpha subunit: HW35_16730; succinyl-CoA synthetase beta subunit: sucC.
* Glycerone phosphate <=> Methylglyoxal. Glycerone phosphate <=> Methylglyoxal + Orthophosphate (R01016, EC 4.2.3.3). Catalysed by methylglyoxal synthase: HW35_03245.
* 2-Deoxy-5-keto-D-gluconic acid 6-phosphate <=> 2-Deoxy-5-keto-D-gluconic acid. 2-Deoxy-5-keto-D-gluconic acid + ATP <=> 2-Deoxy-5-keto-D-gluconic acid 6-phosphate + ADP (R05661, EC 2.7.1.92). Catalysed by 5-dehydro-2-deoxygluconokinase: HW35_12540.
* GTP <=> Guanosine 3'-diphosphate 5'-triphosphate. ATP + GTP <=> AMP + Guanosine 3'-diphosphate 5'-triphosphate (R00429, EC 2.7.6.5). Catalysed by GTP diphosphokinase / guanosine-3',5'-bis(diphosphate) 3'-diphosphatase: HW35_04900; GTP pyrophosphokinase: HW35_15385.
* Guanosine 3',5'-bis(diphosphate) <=> GDP. Guanosine 3',5'-bis(diphosphate) + H2O <=> GDP + Diphosphate (R00336, EC 3.1.7.2). Catalysed by GTP diphosphokinase / guanosine-3',5'-bis(diphosphate) 3'-diphosphatase: HW35_04900.
* GDP <=> GTP. GTP + Pyruvate <=> GDP + Phosphoenolpyruvate (R00430, EC 2.7.1.40). Catalysed by pyruvate kinase: HW35_05685.
* Guanine <=> GMP. GMP + Diphosphate <=> Guanine + 5-Phospho-alpha-D-ribose 1-diphosphate (R01229, EC 2.4.2.22, 2.4.2.8). Catalysed by hypoxanthine phosphoribosyltransferase: HW35_10355; xanthine phosphoribosyltransferase: HW35_00905.
* Xanthine <=> Xanthosine 5'-phosphate. Xanthosine 5'-phosphate + Diphosphate <=> Xanthine + 5-Phospho-alpha-D-ribose 1-diphosphate (R02142, EC 2.4.2.22, 2.4.2.8). Catalysed by hypoxanthine phosphoribosyltransferase: HW35_10355; xanthine phosphoribosyltransferase: HW35_00905.
* Xanthosine <=> Xanthine. Xanthosine + Orthophosphate <=> Xanthine + alpha-D-Ribose 1-phosphate (R02297, EC 2.4.2.1). Catalysed by purine-nucleoside phosphorylase: HW35_03695; purine-nucleoside phosphorylase: HW35_02670.
* dGTP <=> dGMP. dGTP + H2O <=> dGMP + Diphosphate (R01855, EC 3.6.1.-). Catalysed by XTP/dITP diphosphohydrolase: HW35_05350.
* Deoxyguanosine <=> dGMP. ATP + Deoxyguanosine <=> ADP + dGMP (R01967, EC 2.7.1.113). Catalysed by deoxyguanosine kinase: HW35_10075.
* Deoxyguanosine <=> Guanine. Deoxyguanosine + Orthophosphate <=> Guanine + 2-Deoxy-D-ribose 1-phosphate (R01969, EC 2.4.2.1). Catalysed by purine-nucleoside phosphorylase: HW35_03695; purine-nucleoside phosphorylase: HW35_02670.
* Dihydrofolate <=> Folate. Dihydrofolate + NAD+ <=> Folate + NADH + H+ (R02235, EC 1.5.1.3). Catalysed by dihydrofolate reductase: HW35_02845.
* Folate <=> Tetrahydrofolate. Tetrahydrofolate + 2 NAD+ <=> Folate + 2 NADH + 2 H+ (R00937, EC 1.5.1.3). Catalysed by dihydrofolate reductase: HW35_02845.
* Folinic acid <=> 5,10-Methenyltetrahydrofolate. ATP + Folinic acid + H+ <=> ADP + Orthophosphate + 5,10-Methenyltetrahydrofolate (R02301, EC 6.3.3.2). Catalysed by 5-formyltetrahydrofolate cyclo-ligase: HW35_04265.
* Tetrahydrofolate <=> 10-Formyltetrahydrofolate. L-Methionyl-tRNA + 10-Formyltetrahydrofolate <=> Tetrahydrofolate + N-Formylmethionyl-tRNA (R03940, EC 2.1.2.9). Catalysed by methionyl-tRNA formyltransferase: HW35_16555.
* Tetrahydrofolate <=> 5,10-Methenyltetrahydrofolate. 5'-Phosphoribosylglycinamide + 5,10-Methenyltetrahydrofolate + H2O <=> 5'-Phosphoribosyl-N-formylglycinamide + Tetrahydrofolate (R04326, EC 2.1.2.2). Catalysed by phosphoribosylglycinamide formyltransferase 1: HW35_11725.
* Folate <=> Tetrahydrofolate. Tetrahydrofolate + 2 NADP+ <=> Folate + 2 NADPH + 2 H+ (R00940, EC 1.5.1.3). Catalysed by dihydrofolate reductase: HW35_02845.
* Dihydrofolate <=> Folate. Dihydrofolate + NADP+ <=> Folate + NADPH + H+ (R02236, EC 1.5.1.3). Catalysed by dihydrofolate reductase: HW35_02845.
* Thiosulfate <=> Sulfite. Thiosulfate + Cyanide ion <=> Sulfite + Thiocyanate (R01931, EC 2.8.1.1). Catalysed by thiosulfate/3-mercaptopyruvate sulfurtransferase: HW35_03000.
* Adenosine <=> Adenine. Adenosine + Orthophosphate <=> Adenine + alpha-D-Ribose 1-phosphate (R01561, EC 2.4.2.1). Catalysed by purine-nucleoside phosphorylase: HW35_03695; purine-nucleoside phosphorylase: HW35_02670; purine-nucleoside/S-methyl-5'-thioadenosine phosphorylase / adenosine deaminase: HW35_16405.
* AMP <=> Adenine. AMP + Diphosphate <=> Adenine + 5-Phospho-alpha-D-ribose 1-diphosphate (R00190, EC 2.4.2.7). Catalysed by adenine phosphoribosyltransferase: HW35_04905.
* dATP <=> dADP. dATP + Pyruvate <=> dADP + Phosphoenolpyruvate (R01138, EC 2.7.1.40). Catalysed by pyruvate kinase: HW35_05685.
* dADP <=> dAMP. ATP + dAMP <=> ADP + dADP (R01547, EC 2.7.4.3). Catalysed by adenylate kinase: HW35_10820.
* Deoxyadenosine <=> Adenine. Deoxyadenosine + Orthophosphate <=> Adenine + 2-Deoxy-D-ribose 1-phosphate (R02557, EC 2.4.2.1). Catalysed by purine-nucleoside phosphorylase: HW35_03695; purine-nucleoside phosphorylase: HW35_02670.
* Methanesulfonic acid <=> Sulfite. Methanesulfonic acid + Reduced FMN + Oxygen <=> FMN + Sulfite + H2O + Formaldehyde (R10206, EC 1.14.14.34, 1.14.14.5). Catalysed by FMN reductase: HW35_01360; alkanesulfonate monooxygenase: HW35_01350.
* L-Methionine <=> Methanethiol. L-Methionine + H2O <=> Methanethiol + Ammonia + 2-Oxobutanoate (R00654, EC 4.4.1.11). Catalysed by methionine-gamma-lyase: HW35_05875.
* L-Methionine <=> L-Methionine S-oxide. L-Methionine + Thioredoxin disulfide + H2O <=> L-Methionine S-oxide + Thioredoxin (R02025, EC 1.8.4.14). Catalysed by L-methionine (R)-S-oxide reductase: HW35_05870.
* Cob(I)yrinate a,c diamide <=> Adenosyl cobyrinate a,c diamide. Cob(I)yrinate a,c diamide + ATP <=> Adenosyl cobyrinate a,c diamide + Triphosphate (R05220, EC 2.5.1.17). Catalysed by cob(I)alamin adenosyltransferase: HW35_00135, HW35_14315.
* 1-(5'-Phosphoribosyl)-5-amino-4-imidazolecarboxamide <=> 5-Amino-4-imidazolecarboxyamide. 1-(5'-Phosphoribosyl)-5-amino-4-imidazolecarboxamide + Diphosphate <=> 5-Amino-4-imidazolecarboxyamide + 5-Phospho-alpha-D-ribose 1-diphosphate (R04378, EC 2.4.2.7). Catalysed by adenine phosphoribosyltransferase: HW35_04905.
* Hypoxanthine <=> Adenine. Adenine + H2O <=> Hypoxanthine + Ammonia (R01244, EC 3.5.4.2). Catalysed by adenine deaminase: HW35_11745.
* Hypoxanthine <=> Deoxyinosine. Deoxyinosine + Orthophosphate <=> Hypoxanthine + 2-Deoxy-D-ribose 1-phosphate (R02748, EC 2.4.2.1). Catalysed by purine-nucleoside phosphorylase: HW35_03695; purine-nucleoside phosphorylase: HW35_02670.
* IMP <=> Hypoxanthine. IMP + Diphosphate <=> Hypoxanthine + 5-Phospho-alpha-D-ribose 1-diphosphate (R01132, EC 2.4.2.8). Catalysed by hypoxanthine phosphoribosyltransferase: HW35_10355.
* IMP <=> GMP. IMP + Ammonia + NADP+ <=> GMP + NADPH + H+ (R01134, EC 1.7.1.7). Catalysed by GMP reductase: HW35_01760.
* Dimethylallyl diphosphate <=> tRNA containing 6-isopentenyladenosine. Dimethylallyl diphosphate + tRNA adenine <=> Diphosphate + tRNA containing 6-isopentenyladenosine (R01122, EC 2.5.1.75). Catalysed by tRNA dimethylallyltransferase: HW35_17140.
* 3-Methyl-2-oxobutanoic acid <=> L-Valine. L-Valine + H2O + NAD+ <=> 3-Methyl-2-oxobutanoic acid + Ammonia + NADH + H+ (R01434, EC 1.4.1.9). Catalysed by leucine dehydrogenase: HW35_03905.
* 3-Methyl-2-oxobutanoic acid <=> [Dihydrolipoyllysine-residue (2-methylpropanoyl)transferase] S-(2-methylpropanoyl)dihydrolipoyllysine. 3-Methyl-2-oxobutanoic acid + Enzyme N6-(lipoyl)lysine <=> [Dihydrolipoyllysine-residue (2-methylpropanoyl)transferase] S-(2-methylpropanoyl)dihydrolipoyllysine + CO2 (R01701, EC 1.2.4.4). Catalysed by 2-oxoisovalerate dehydrogenase E1 component subunit alpha: HW35_03890; 2-oxoisovalerate dehydrogenase E1 component subunit beta: HW35_03885.
* 2-Oxobutanoate <=> Propanoyl-CoA. 2 Oxidized ferredoxin + 2-Oxobutanoate + CoA <=> 2 Reduced ferredoxin + Propanoyl-CoA + CO2 + 2 H+ (R01199, EC 1.2.7.1). Catalysed by pyruvate ferredoxin oxidoreductase alpha subunit: HW35_15665; pyruvate ferredoxin oxidoreductase gamma subunit: HW35_15660.
* 2-Oxobutanoate <=> Propanoyl-CoA. 2-Oxobutanoate + CoA <=> Propanoyl-CoA + Formate (R06987, EC 2.3.1.54). Catalysed by formate C-acetyltransferase: HW35_02510.
* 2-Oxobutanoate <=> 2-(alpha-Hydroxypropyl)thiamine diphosphate. 2-Oxobutanoate + Thiamin diphosphate <=> 2-(alpha-Hydroxypropyl)thiamine diphosphate + CO2 (R10996, EC 1.2.4.4). Catalysed by 2-oxoisovalerate dehydrogenase E1 component subunit alpha: HW35_03890; 2-oxoisovalerate dehydrogenase E1 component subunit beta: HW35_03885.
* 2-(alpha-Hydroxypropyl)thiamine diphosphate <=> Enzyme N6-(S-propyldihydrolipoyl)lysine. 2-(alpha-Hydroxypropyl)thiamine diphosphate + Enzyme N6-(lipoyl)lysine <=> Enzyme N6-(S-propyldihydrolipoyl)lysine + Thiamin diphosphate (R10997, EC 1.2.4.4). Catalysed by 2-oxoisovalerate dehydrogenase E1 component subunit alpha: HW35_03890; 2-oxoisovalerate dehydrogenase E1 component subunit beta: HW35_03885.
* (S)-3-Methyl-2-oxopentanoic acid <=> L-Isoleucine. L-Isoleucine + NAD+ + H2O <=> (S)-3-Methyl-2-oxopentanoic acid + Ammonia + NADH + H+ (R02196, EC 1.4.1.9). Catalysed by leucine dehydrogenase: HW35_03905.
* (S)-3-Methyl-2-oxopentanoic acid <=> [Dihydrolipoyllysine-residue (2-methylpropanoyl)transferase] S-(2-methylbutanoyl)dihydrolipoyllysine. (S)-3-Methyl-2-oxopentanoic acid + Enzyme N6-(lipoyl)lysine <=> [Dihydrolipoyllysine-residue (2-methylpropanoyl)transferase] S-(2-methylbutanoyl)dihydrolipoyllysine + CO2 (R04225, EC 1.2.4.4). Catalysed by 2-oxoisovalerate dehydrogenase E1 component subunit alpha: HW35_03890; 2-oxoisovalerate dehydrogenase E1 component subunit beta: HW35_03885.
* (S)-2-Methylbutanoyl-CoA <=> [Dihydrolipoyllysine-residue (2-methylpropanoyl)transferase] S-(2-methylbutanoyl)dihydrolipoyllysine. (S)-2-Methylbutanoyl-CoA + Enzyme N6-(dihydrolipoyl)lysine <=> CoA + [Dihydrolipoyllysine-residue (2-methylpropanoyl)transferase] S-(2-methylbutanoyl)dihydrolipoyllysine (R03174, EC 2.3.1.168). Catalysed by 2-oxoisovalerate dehydrogenase E2 component (dihydrolipoyl transacylase): HW35_03880.
* alpha-D-Glucose <=> D-Fructose (R00878, EC 5.3.1.5). Catalysed by xylose isomerase: HW35_11595.
* D-Fructose <=> D-Fructose 6-phosphate. ATP + D-Fructose <=> ADP + D-Fructose 6-phosphate (R00760, EC 2.7.1.4). Catalysed by fructokinase: HW35_08720.
* D-Fructose 1-phosphate <=> Glycerone phosphate. D-Fructose 1-phosphate <=> Glycerone phosphate + D-Glyceraldehyde (R02568, EC 4.1.2.13). Catalysed by fructose-bisphosphate aldolase, class II: HW35_09230, HW35_12560.
* D-Fructose 1-phosphate <=> D-Fructose 1,6-bisphosphate. ATP + D-Fructose 1-phosphate <=> ADP + D-Fructose 1,6-bisphosphate (R13203, EC 2.7.1.56). Catalysed by 1-phosphofructokinase: HW35_02585.
* D-Mannose <=> D-Mannose 6-phosphate. Protein N(pi)-phospho-L-histidine + D-Mannose <=> Protein histidine + D-Mannose 6-phosphate (R02630, EC 2.7.1.191). Catalysed by mannose PTS system EIIBCA component: HW35_08710.
* D-Fructose <=> D-Fructose 1-phosphate. Protein N(pi)-phospho-L-histidine + D-Fructose <=> Protein histidine + D-Fructose 1-phosphate (R03232, EC 2.7.1.202). Catalysed by fructose PTS system EIIBC or EIIC component: HW35_02580.
* alpha-D-Glucose <=> beta-D-Glucose (R01602, EC 5.1.3.3). Catalysed by aldose 1-epimerase: HW35_11610, HW35_12075.
* beta-D-Glucose <=> beta-D-Glucose 6-phosphate. ATP + beta-D-Glucose <=> ADP + beta-D-Glucose 6-phosphate (R01600, EC 2.7.1.2). Catalysed by glucokinase: HW35_04240.
* alpha-D-Glucose 6-phosphate <=> alpha-D-Glucose. Protein N(pi)-phospho-L-histidine + D-Glucose <=> Protein histidine + alpha-D-Glucose 6-phosphate (R02738, EC 2.7.1.199). Catalysed by sugar PTS system EIIA component: HW35_11980; glucose PTS system EIICBA or EIICB component: HW35_11645.
* CTP <=> CMP. CTP + H2O <=> CMP + Diphosphate (R00515, EC 3.6.1.-). Catalysed by nucleoside triphosphate pyrophosphatase: HW35_05100.
* Cytidine <=> Uridine. Cytidine + H2O <=> Uridine + Ammonia (R01878, EC 3.5.4.5). Catalysed by cytidine deaminase: HW35_04470.
* Uracil <=> Pseudouridine 5'-phosphate. Uracil + D-Ribose 5-phosphate <=> Pseudouridine 5'-phosphate + H2O (R01055, EC 4.2.1.70). Catalysed by pseudouridylate synthase: HW35_07780.
* Cytidine <=> Cytosine. Cytidine + Orthophosphate <=> Cytosine + alpha-D-Ribose 1-phosphate (R02296, EC 2.4.2.2). Catalysed by pyrimidine-nucleoside phosphorylase: deoA.
* CMP <=> Cytidine. ATP + Cytidine <=> ADP + CMP (R00513, EC 2.7.1.48). Catalysed by uridine kinase: HW35_04735.
* CMP <=> Cytidine. UTP + Cytidine <=> UDP + CMP (R00516). Catalysed by uridine kinase: HW35_04735.
* CMP <=> Cytidine. GTP + Cytidine <=> GDP + CMP (R00517, EC 2.7.1.48). Catalysed by uridine kinase: HW35_04735.
* CMP <=> Cytidine. dATP + Cytidine <=> dADP + CMP (R01548). Catalysed by uridine kinase: HW35_04735.
* CMP <=> Cytidine. dGTP + Cytidine <=> dGDP + CMP (R02091). Catalysed by uridine kinase: HW35_04735.
* CMP <=> Cytidine. dCTP + Cytidine <=> dCDP + CMP (R02371). Catalysed by uridine kinase: HW35_04735.
* CMP <=> Cytidine. dUTP + Cytidine <=> dUDP + CMP (R02372). Catalysed by uridine kinase: HW35_04735.
* CDP <=> CMP. ATP + CMP <=> ADP + CDP (R00512, EC 2.7.4.25). Catalysed by CMP/dCMP kinase: HW35_03435.
* dUDP <=> dUMP. ATP + dUMP <=> ADP + dUDP (R02098, EC 2.7.4.9). Catalysed by dTMP kinase: HW35_10150.
* dUMP <=> dCMP. dCMP + H2O <=> dUMP + Ammonia (R01663, EC 3.5.4.12). Catalysed by dCMP deaminase: HW35_04605.
* L-Lysine <=> (3S)-3,6-Diaminohexanoate (R00461, EC 5.4.3.2). Catalysed by lysine 2,3-aminomutase: HW35_02715.
* D-Lysine <=> 6-Amino-2-oxohexanoate. D-Lysine + 2-Oxo acid <=> 6-Amino-2-oxohexanoate + D-Amino acid (R02851, EC 2.6.1.21). Catalysed by D-alanine transaminase: HW35_06040.
* L-Serine <=> Dehydroalanine. L-Serine <=> Dehydroalanine + H2O (R00590, EC 4.3.1.17). Catalysed by L-serine dehydratase: HW35_16615, HW35_16620.
* L-Serine <=> 5,10-Methylenetetrahydromethanopterin. L-Serine + 5,6,7,8-Tetrahydromethanopterin <=> 5,10-Methylenetetrahydromethanopterin + Glycine + H2O (R09099, EC 2.1.2.1). Catalysed by glycine hydroxymethyltransferase: HW35_09145.
* Chitobiose <=> N-Acetyl-D-glucosamine. Chitobiose + H2O <=> 2 N-Acetyl-D-glucosamine (R00022, EC 3.2.1.52). Catalysed by beta-N-acetylhexosaminidase: HW35_07735.
* Uroporphyrinogen I <=> Coproporphyrinogen I. Uroporphyrinogen I <=> Coproporphyrinogen I + 4 CO2 (R04972, EC 4.1.1.37). Catalysed by uroporphyrinogen decarboxylase: HW35_14975.
* Heme <=> Heme O. Heme + H2O + trans,trans-Farnesyl diphosphate <=> Heme O + Diphosphate (R07411, EC 2.5.1.141). Catalysed by heme o synthase: HW35_11930, HW35_16090.
* Hydroxyproline <=> L-1-Pyrroline-3-hydroxy-5-carboxylate. Hydroxyproline + NAD+ <=> L-1-Pyrroline-3-hydroxy-5-carboxylate + NADH + H+ (R03291, EC 1.5.1.2). Catalysed by pyrroline-5-carboxylate reductase: HW35_03815.
* Hydroxyproline <=> L-1-Pyrroline-3-hydroxy-5-carboxylate. Hydroxyproline + NADP+ <=> L-1-Pyrroline-3-hydroxy-5-carboxylate + NADPH + H+ (R03293, EC 1.5.1.2). Catalysed by pyrroline-5-carboxylate reductase: HW35_03815.
* alpha-D-Ribose 1-phosphate <=> D-Ribose 5-phosphate (R01057, EC 5.4.2.2, 5.4.2.7). Catalysed by phosphoglucomutase: HW35_14695; phosphopentomutase: HW35_03700.
* UMP <=> UTP. UTP + H2O <=> UMP + Diphosphate (R00662, EC 3.6.1.-). Catalysed by nucleoside triphosphate pyrophosphatase: HW35_05100.
* UMP <=> Uracil. UMP + Diphosphate <=> Uracil + 5-Phospho-alpha-D-ribose 1-diphosphate (R00966, EC 2.4.2.9). Catalysed by uracil phosphoribosyltransferase: upp (HW35_09140); pyrimidine operon attenuation protein / uracil phosphoribosyltransferase: HW35_16455.
* UMP <=> Uridine. UTP + Uridine <=> UDP + UMP (R00967). Catalysed by uridine kinase: HW35_04735.
* UMP <=> Uridine. GTP + Uridine <=> GDP + UMP (R00968, EC 2.7.1.48). Catalysed by uridine kinase: HW35_04735.
* UMP <=> Uridine. ITP + Uridine <=> IDP + UMP (R00970). Catalysed by uridine kinase: HW35_04735.
* UMP <=> Uridine. dGTP + Uridine <=> dGDP + UMP (R01880). Catalysed by uridine kinase: HW35_04735.
* UMP <=> Uridine. dTTP + Uridine <=> dTDP + UMP (R02097). Catalysed by uridine kinase: HW35_04735.
* UMP <=> Uridine. dCTP + Uridine <=> dCDP + UMP (R02327). Catalysed by uridine kinase: HW35_04735.
* UMP <=> Uridine. dUTP + Uridine <=> dUDP + UMP (R02332). Catalysed by uridine kinase: HW35_04735.
* Thiamin diphosphate <=> Thiamin monophosphate. Thiamin diphosphate + H2O <=> Thiamin monophosphate + Orthophosphate (R00615, EC 3.6.1.-). Catalysed by ribosome biogenesis GTPase / thiamine phosphate phosphatase: HW35_16580.
* Thiamin diphosphate <=> Thiamin triphosphate. Thiamin diphosphate + ADP <=> Thiamin triphosphate + AMP (R11319, EC 2.7.4.3). Catalysed by adenylate kinase: HW35_10820.
* Inositol 1-phosphate <=> myo-Inositol. Inositol 1-phosphate + H2O <=> myo-Inositol + Orthophosphate (R01185, EC 3.1.3.25). Catalysed by myo-inositol-1(or 4)-monophosphatase: HW35_16010.
* myo-Inositol <=> 2,4,6/3,5-Pentahydroxycyclohexanone. myo-Inositol + NAD+ <=> 2,4,6/3,5-Pentahydroxycyclohexanone + NADH + H+ (R01183, EC 1.1.1.18). Catalysed by myo-inositol 2-dehydrogenase / D-chiro-inositol 1-dehydrogenase: HW35_12535.
* 2,4,6/3,5-Pentahydroxycyclohexanone <=> 3D-3,5/4-Trihydroxycyclohexane-1,2-dione. 2,4,6/3,5-Pentahydroxycyclohexanone <=> 3D-3,5/4-Trihydroxycyclohexane-1,2-dione + H2O (R02782, EC 4.2.1.44). Catalysed by inosose dehydratase: HW35_12555.
* 3D-3,5/4-Trihydroxycyclohexane-1,2-dione <=> 5-Deoxy-D-glucuronate. 3D-3,5/4-Trihydroxycyclohexane-1,2-dione + H2O <=> 5-Deoxy-D-glucuronate (R08603, EC 3.7.1.22). Catalysed by 3D-(3,5/4)-trihydroxycyclohexane-1,2-dione acylhydrolase (decyclizing): HW35_12550.
* 5-Deoxy-D-glucuronate <=> 2-Deoxy-5-keto-D-gluconic acid (R08503, EC 5.3.1.30). Catalysed by 5-deoxy-glucuronate isomerase: HW35_12565.
* Links Menaquinol and Menaquinone. 2 Menaquinol + Oxygen + n H+ <=> 2 Menaquinone + 2 H2O + n H+ (R09492, EC 7.1.1.5). Catalysed by cytochrome aa3-600 menaquinol oxidase subunit II: HW35_01965; cytochrome aa3-600 menaquinol oxidase subunit I: HW35_01960; cytochrome aa3-600 menaquinol oxidase subunit III: HW35_01955; cytochrome aa3-600 menaquinol oxidase subunit IV: HW35_01950.
* Menaquinone <=> Menaquinol. Menaquinone + H+ + NADH <=> Menaquinol + NAD+ (R02964, EC 1.6.5.2). Catalysed by NAD(P)H dehydrogenase (quinone): HW35_17095.
* 2-Polyprenyl-6-methoxy-1,4-benzoquinone <=> 2-Polyprenyl-3-methyl-6-methoxy-1,4-benzoquinone. 2-Polyprenyl-6-methoxy-1,4-benzoquinone + S-Adenosyl-L-methionine <=> 2-Polyprenyl-3-methyl-6-methoxy-1,4-benzoquinone + S-Adenosyl-L-homocysteine (R08774). Catalysed by demethylmenaquinone methyltransferase / 2-methoxy-6-polyprenyl-1,4-benzoquinol methylase: HW35_03355.
* L-Homocysteine <=> Hydrogen sulfide. L-Homocysteine + H2O <=> Hydrogen sulfide + Ammonia + 2-Oxobutanoate (R01283, EC 4.4.1.2). Catalysed by cystathionine gamma-lyase / homocysteine desulfhydrase: HW35_04705.
* meso-2,6-Diaminoheptanedioate <=> UDP-N-acetylmuramoyl-L-alanyl-gamma-D-glutamyl-meso-2,6-diaminopimelate. ATP + UDP-N-acetylmuramoyl-L-alanyl-D-glutamate + meso-2,6-Diaminoheptanedioate <=> ADP + Orthophosphate + UDP-N-acetylmuramoyl-L-alanyl-gamma-D-glutamyl-meso-2,6-diaminopimelate (R02788, EC 6.3.2.13). Catalysed by UDP-N-acetylmuramoyl-L-alanyl-D-glutamate--2,6-diaminopimelate ligase: HW35_16305.
* UDP-N-acetylmuramoyl-L-alanyl-gamma-D-glutamyl-meso-2,6-diaminopimelate <=> UDP-N-acetylmuramoyl-L-alanyl-D-glutamyl-6-carboxy-L-lysyl-D-alanyl-D-alanine. ATP + UDP-N-acetylmuramoyl-L-alanyl-gamma-D-glutamyl-meso-2,6-diaminopimelate + D-Alanyl-D-alanine <=> ADP + Orthophosphate + UDP-N-acetylmuramoyl-L-alanyl-D-glutamyl-6-carboxy-L-lysyl-D-alanyl-D-alanine (R04617, EC 6.3.2.10). Catalysed by UDP-N-acetylmuramoyl-tripeptide--D-alanyl-D-alanine ligase: HW35_11390.
* UDP-N-acetylmuramoyl-L-alanyl-D-glutamyl-6-carboxy-L-lysyl-D-alanyl-D-alanine <=> Undecaprenyl-diphospho-N-acetylmuramoyl-L-alanyl-D-glutamyl-meso-2,6-diaminopimeloyl-D-alanyl-D-alanine. UDP-N-acetylmuramoyl-L-alanyl-D-glutamyl-6-carboxy-L-lysyl-D-alanyl-D-alanine + di-trans,poly-cis-Undecaprenyl phosphate <=> UMP + Undecaprenyl-diphospho-N-acetylmuramoyl-L-alanyl-D-glutamyl-meso-2,6-diaminopimeloyl-D-alanyl-D-alanine (R05630, EC 2.7.8.13). Catalysed by phospho-N-acetylmuramoyl-pentapeptide-transferase: HW35_16315.
* Undecaprenyl-diphospho-N-acetylmuramoyl-L-alanyl-D-glutamyl-meso-2,6-diaminopimeloyl-D-alanyl-D-alanine <=> Undecaprenyl-diphospho-N-acetylmuramoyl-(N-acetylglucosamine)-L-alanyl-D-glutamyl-meso-2,6-diaminopimeloyl-D-alanyl-D-alanine. Undecaprenyl-diphospho-N-acetylmuramoyl-L-alanyl-D-glutamyl-meso-2,6-diaminopimeloyl-D-alanyl-D-alanine + UDP-N-acetyl-alpha-D-glucosamine <=> Undecaprenyl-diphospho-N-acetylmuramoyl-(N-acetylglucosamine)-L-alanyl-D-glutamyl-meso-2,6-diaminopimeloyl-D-alanyl-D-alanine + UDP (R05032, EC 2.4.1.227). Catalysed by UDP-N-acetylglucosamine--N-acetylmuramyl-(pentapeptide) pyrophosphoryl-undecaprenol N-acetylglucosamine transferase: HW35_12975, HW35_16330.
* Sucrose <=> D-Glucose + D-Fructose. Sucrose + H2O <=> D-Fructose + D-Glucose (R00801, EC 3.2.1.20). Catalysed by alpha-glucosidase: HW35_13175.
* alpha,alpha'-Trehalose 6-phosphate <=> D-Glucose. H2O + alpha,alpha'-Trehalose 6-phosphate <=> D-Glucose + D-Glucose 6-phosphate (R00837, EC 3.2.1.93). Catalysed by trehalose-6-phosphate hydrolase: HW35_00855.
* O-Succinyl-L-homoserine <=> 2-Oxobutanoate. O-Succinyl-L-homoserine + H2O <=> 2-Oxobutanoate + Succinate + Ammonia (R00999, EC 2.5.1.48). Catalysed by cystathionine gamma-synthase: HW35_06655, HW35_17695.
* O-Succinyl-L-homoserine <=> L-Homocysteine. O-Succinyl-L-homoserine + Hydrogen sulfide <=> L-Homocysteine + Succinate (R01288, EC 2.5.1.48). Catalysed by cystathionine gamma-synthase: HW35_06655, HW35_17695.
* L-Formylkynurenine <=> Formylanthranilate. L-Formylkynurenine + H2O <=> Formylanthranilate + L-Alanine (R03936, EC 3.7.1.3). Catalysed by kynureninase: HW35_12680.
* Formylanthranilate <=> Anthranilate. Formylanthranilate + H2O <=> Formate + Anthranilate (R00988, EC 3.5.1.9). Catalysed by arylformamidase: HW35_12980.
* Anthranilate <=> L-Kynurenine. L-Kynurenine + H2O <=> Anthranilate + L-Alanine (R00987, EC 3.7.1.3). Catalysed by kynureninase: HW35_12680.
* Anthranilate <=> 3-Hydroxyanthranilate. Anthranilate + FADH2 + Oxygen <=> 3-Hydroxyanthranilate + FAD + H2O (R09517, EC 1.14.14.8). Catalysed by anthranilate 3-monooxygenase (FAD) / 4-hydroxyphenylacetate 3-monooxygenase: HW35_13010; FAD reductase [NAD(P)H]: HW35_13015.
* 3-Hydroxyanthranilate <=> Cinnavalininate. 2 3-Hydroxyanthranilate + 4 Oxygen <=> Cinnavalininate + 2 Superoxide + 2 Hydrogen peroxide + 2 H+ (R02670, EC 1.11.1.21). Catalysed by catalase-peroxidase: HW35_17305.
* Nicotinate D-ribonucleotide <=> Nicotinate. Nicotinate D-ribonucleotide + Diphosphate + ADP + Orthophosphate <=> Nicotinate + 5-Phospho-alpha-D-ribose 1-diphosphate + ATP + H2O + H+ (R01724, EC 6.3.4.21). Catalysed by nicotinate phosphoribosyltransferase: HW35_11860.
* Nicotinate D-ribonucleoside <=> Nicotinate. Nicotinate D-ribonucleoside + Orthophosphate <=> Nicotinate + alpha-D-Ribose 1-phosphate + H+ (R02295, EC 2.4.2.1). Catalysed by purine-nucleoside phosphorylase: HW35_03695; purine-nucleoside phosphorylase: HW35_02670.
* NAD+ <=> NADP+. ATP + NAD+ <=> ADP + NADP+ (R00104, EC 2.7.1.23). Catalysed by NAD+ kinase: ppnK (HW35_05830), ppnK (HW35_15390).
* dGDP <=> dGTP. dGTP + Pyruvate <=> dGDP + Phosphoenolpyruvate (R01858, EC 2.7.1.40). Catalysed by pyruvate kinase: HW35_05685.
* dGDP <=> dGMP. ATP + dGMP <=> ADP + dGDP (R02090, EC 2.7.4.8). Catalysed by guanylate kinase: HW35_12325, HW35_16530.
* dCDP <=> dCMP. ATP + dCMP <=> ADP + dCDP (R01665, EC 2.7.4.25). Catalysed by CMP/dCMP kinase: HW35_03435.
* 4-Methyl-2-oxopentanoate <=> L-Leucine. L-Leucine + H2O + NAD+ <=> 4-Methyl-2-oxopentanoate + Ammonia + NADH + H+ (R01088, EC 1.4.1.9). Catalysed by leucine dehydrogenase: HW35_03905.
* Links Enzyme N6-(lipoyl)lysine + 4-Methyl-2-oxopentanoate and [Dihydrolipoyllysine-residue (2-methylpropanoyl)transferase] S-(3-methylbutanoyl)dihydrolipoyllysine. 4-Methyl-2-oxopentanoate + Enzyme N6-(lipoyl)lysine <=> [Dihydrolipoyllysine-residue (2-methylpropanoyl)transferase] S-(3-methylbutanoyl)dihydrolipoyllysine + CO2 (R01702, EC 1.2.4.4). Catalysed by 2-oxoisovalerate dehydrogenase E1 component subunit alpha: HW35_03890; 2-oxoisovalerate dehydrogenase E1 component subunit beta: HW35_03885.
* L-Alanine <=> Pyruvate. L-Alanine + NAD+ + H2O <=> Pyruvate + Ammonia + NADH + H+ (R00396, EC 1.4.1.1). Catalysed by alanine dehydrogenase: HW35_05760, HW35_14720.
* L-Alanine <=> D-Alanine (R00401, EC 5.1.1.1). Catalysed by alanine racemase: HW35_11420.
* D-Arginine <=> 5-Guanidino-2-oxopentanoate. D-Arginine + 2-Oxo acid <=> 5-Guanidino-2-oxopentanoate + D-Amino acid (R02924, EC 2.6.1.21). Catalysed by D-alanine transaminase: HW35_06040.
* Indole <=> L-Tryptophan. L-Serine + Indole <=> L-Tryptophan + H2O (R00674, EC 4.2.1.20). Catalysed by tryptophan synthase alpha chain: HW35_02540; tryptophan synthase beta chain: HW35_02545.
* Pyridoxamine phosphate <=> Pyridoxamine. ATP + Pyridoxamine <=> ADP + Pyridoxamine phosphate (R02493, EC 2.7.1.35). Catalysed by pyridoxine kinase: HW35_09445.
* D-Gluconic acid <=> 6-Phospho-D-gluconate. ATP + D-Gluconic acid <=> ADP + 6-Phospho-D-gluconate (R01737, EC 2.7.1.12). Catalysed by gluconokinase: HW35_09635.
* O-Phospho-L-serine <=> L-Cysteine. O-Phospho-L-serine + Hydrogen sulfide <=> L-Cysteine + Orthophosphate (R07274, EC 2.5.1.47). Catalysed by cysteine synthase: HW35_06015, HW35_10385.
* Thiamine <=> 5-(2-Hydroxyethyl)-4-methylthiazole + 4-Amino-5-hydroxymethyl-2-methylpyrimidine. Thiamine + H2O <=> 4-Amino-5-hydroxymethyl-2-methylpyrimidine + 5-(2-Hydroxyethyl)-4-methylthiazole + H+ (R02133, EC 3.5.99.2). Catalysed by thiaminase (transcriptional activator TenA): HW35_00690, HW35_09715.
* N-Formyl-4-amino-5-aminomethyl-2-methylpyrimidine <=> 4-Amino-5-aminomethyl-2-methylpyrimidine. N-Formyl-4-amino-5-aminomethyl-2-methylpyrimidine + H2O <=> 4-Amino-5-aminomethyl-2-methylpyrimidine + Formate (R11313, EC 3.5.1.-). Catalysed by formylaminopyrimidine deformylase: HW35_00685.
* 4-Amino-5-aminomethyl-2-methylpyrimidine <=> 4-Amino-5-hydroxymethyl-2-methylpyrimidine. 4-Amino-5-aminomethyl-2-methylpyrimidine + H2O <=> 4-Amino-5-hydroxymethyl-2-methylpyrimidine + Ammonia (R09993, EC 3.5.99.2). Catalysed by thiaminase (transcriptional activator TenA): HW35_00690, HW35_09715.
* Thymine <=> Thymidine. Thymidine + Orthophosphate <=> Thymine + 2-Deoxy-D-ribose 1-phosphate (R01570, EC 2.4.2.2). Catalysed by pyrimidine-nucleoside phosphorylase: deoA.
* Thymidine <=> dTMP. ATP + Thymidine <=> ADP + dTMP (R01567, EC 2.7.1.21). Catalysed by thymidine kinase: HW35_09200.
* dTTP <=> dTMP. dTTP + H2O <=> dTMP + Diphosphate (R11323, EC 3.6.1.-). Catalysed by nucleoside triphosphate pyrophosphatase: HW35_05100.
* 3-Hydroxypimeloyl-CoA <=> 3-Oxopimeloyl-CoA. 3-Hydroxypimeloyl-CoA + NAD+ <=> 3-Oxopimeloyl-CoA + NADH + H+ (R05305, EC 1.1.1.35). Catalysed by 3-hydroxyacyl-CoA dehydrogenase: HW35_07160.
* 3-Oxopimeloyl-CoA <=> Glutaryl-CoA. 3-Oxopimeloyl-CoA + CoA <=> Glutaryl-CoA + Acetyl-CoA (R05586, EC 2.3.1.16). Catalysed by acetyl-CoA acyltransferase: HW35_07155, HW35_13360.
* Biotin <=> Biotinyl-5'-AMP. ATP + Biotin <=> Diphosphate + Biotinyl-5'-AMP (R01074, EC 6.3.4.15). Catalysed by BirA family transcriptional regulator, biotin operon repressor / biotin---[acetyl-CoA-carboxylase] ligase: HW35_03225.
* Biotinyl-5'-AMP <=> Holo-[carboxylase]. Biotinyl-5'-AMP + Apo-[carboxylase] <=> AMP + Holo-[carboxylase] (R05145, EC 6.3.4.15). Catalysed by BirA family transcriptional regulator, biotin operon repressor / biotin---[acetyl-CoA-carboxylase] ligase: HW35_03225.
* HCO3- <=> CO2. HCO3- + H+ <=> CO2 + H2O (R10092, EC 4.2.1.1). Catalysed by carbonic anhydrase: HW35_06360.
* Maltose <=> D-Glucose. Maltose + H2O <=> 2 D-Glucose (R00028, EC 3.2.1.20). Catalysed by alpha-glucosidase: HW35_13175.
* S-Adenosyl-L-homocysteine <=> S-Inosyl-L-homocysteine. S-Adenosyl-L-homocysteine + H2O <=> S-Inosyl-L-homocysteine + Ammonia (R00193, EC 3.5.4.28). Catalysed by 5-methylthioadenosine/S-adenosylhomocysteine deaminase: HW35_01805.
* Tetrahydrobiopterin <=> 7,8-Dihydrobiopterin. Tetrahydrobiopterin + NADP+ <=> 7,8-Dihydrobiopterin + NADPH + H+ (R11765, EC 1.5.1.3). Catalysed by dihydrofolate reductase: HW35_02845.
* Reduced FMN <=> FMN. Reduced FMN + NADP+ <=> FMN + NADPH + H+ (R05706, EC 1.5.1.38). Catalysed by FMN reductase: HW35_01360.
* Molybdoenzyme molybdenum cofactor <=> Guanylyl molybdenum cofactor. Molybdoenzyme molybdenum cofactor + GTP <=> Guanylyl molybdenum cofactor + Diphosphate (R11581, EC 2.7.7.77). Catalysed by molybdenum cofactor guanylyltransferase: HW35_09440.
* Propanoate <=> Propanoyl-CoA. ATP + Propanoate + CoA <=> AMP + Diphosphate + Propanoyl-CoA (R00925, EC 6.2.1.1). Catalysed by acetyl-CoA synthetase: HW35_05835, HW35_05900.
* Propanoate <=> Propanoyl phosphate. ATP + Propanoate <=> ADP + Propanoyl phosphate (R01353, EC 2.7.2.1). Catalysed by acetate kinase: HW35_05795.
